One subsystem of Male whole body metabolic reconstruction, Harvey. (Digital-Metabolic-Twin-Centre/gpuGEM), a genome-scale metabolic model of Homo sapiens: 47122 reactions and 439 genes (part 47 of 230).
The model file names no subsystems; reactions are grouped by the subsystem or pathway that their identifiers have in BiGG, VMH, KEGG or MetaCyc, so a group may be only a fragment of its pathway.

reaction | equation | compartment | EC | gene rule | PMID
Colon_LYSATB0tc[bpC] | 2 Colon_na1 [bpC] + Colon_cl [bpC] + Colon_lys_L [bpC] → 2 Colon_na1 [cytosol] + Colon_lys_L [cytosol] + Colon_cl [cytosol] | several | - | SLC6A14 | -
Colon_PHEt4[bpC] | Colon_na1 [bpC] + Colon_phe_L [bpC] → Colon_na1 [cytosol] + Colon_phe_L [cytosol] | several | - | (SLC38A2) or (SLC7A3) or (SLC6A14) or (SLC7A2) or (SLC38A1) or (SLC7A1) or (SLC38A4) or ((SLC6A19) and (CLTRN or ACE2)) | -
Colon_PHEATB0tc[bpC] | 2 Colon_na1 [bpC] + Colon_cl [bpC] + Colon_phe_L [bpC] → 2 Colon_na1 [cytosol] + Colon_cl [cytosol] + Colon_phe_L [cytosol] | several | - | SLC6A14 | -
Colon_TYRt4[bpC] | Colon_na1 [bpC] + Colon_tyr_L [bpC] → Colon_na1 [cytosol] + Colon_tyr_L [cytosol] | several | - | SLC6A14 or (SLC6A19 and CLTRN) or (SLC6A19 and ACE2) | -
Colon_TYRATB0tc[bpC] | 2 Colon_na1 [bpC] + Colon_cl [bpC] + Colon_tyr_L [bpC] → 2 Colon_na1 [cytosol] + Colon_cl [cytosol] + Colon_tyr_L [cytosol] | several | - | SLC6A14 | -
Colon_ILEt4[bpC] | Colon_na1 [bpC] + Colon_ile_L [bpC] → Colon_na1 [cytosol] + Colon_ile_L [cytosol] | several | - | SLC6A14 or (SLC6A19 and CLTRN) or (SLC6A19 and ACE2) | -
Colon_ILEATB0tc[bpC] | 2 Colon_na1 [bpC] + Colon_cl [bpC] + Colon_ile_L [bpC] → 2 Colon_na1 [cytosol] + Colon_cl [cytosol] + Colon_ile_L [cytosol] | several | - | SLC6A14 | -
Colon_EX_so3[bpC]_[bp] | Colon_so3 [bpC] → so3 [bp] | several | - | - | -
Liver_EX_so3[bpL]_[bp] | so3 [bp] → Liver_so3 [bpL] | several | - | - | -
Colon_SRTNtu | Colon_srtn [extracellular space] ⇌ Colon_srtn [cytosol] | several | - | SLC22A1 or SLC22A2 or SLC22A2 | -
Colon_SRTNtu[luC] | Colon_srtn [luC] ⇌ Colon_srtn [cytosol] | several | - | SLC22A1 or SLC22A2 or SLC22A2 | -
Colon_EX_xol7ah3[bpC]_[bp] | Colon_xol7ah3 [bpC] → xol7ah3 [bp] | several | - | - | -
Liver_EX_xol7ah3[bpL]_[bp] | xol7ah3 [bp] → Liver_xol7ah3 [bpL] | several | - | - | -
Colon_EX_thcholstoic[bpC]_[bp] | Colon_thcholstoic [bpC] → thcholstoic [bp] | several | - | - | -
Liver_EX_thcholstoic[bpL]_[bp] | thcholstoic [bp] → Liver_thcholstoic [bpL] | several | - | - | -
Pancreas_EX_HC02195(e)_[bc] | HC02195 [bc] → Pancreas_HC02195 [extracellular space] | several | - | - | -
Lung_EX_HC02195(e)_[bc] | Lung_HC02195 [extracellular space] ⇌ HC02195 [bc] | several | - | - | -
sIEC_EX_HC02195(e)_[bc] | HC02195 [bc] → sIEC_HC02195 [extracellular space] | several | - | - | -
sIEC_r1501 | 2 sIEC_na1 [extracellular space] + sIEC_HC02195 [extracellular space] → 2 sIEC_na1 [cytosol] + sIEC_HC02195 [cytosol] | several | - | SLC10A1 | -
sIEC_HC02195te | sIEC_h2o [cytosol] + sIEC_atp [cytosol] + sIEC_HC02195 [cytosol] → sIEC_h [cytosol] + sIEC_adp [cytosol] + sIEC_pi [cytosol] + sIEC_HC02195 [extracellular space] | several | - | ABCB11 or ABCC3 or ABCC11 | -
sIEC_r2147 | sIEC_hco3 [cytosol] + sIEC_gthrd [cytosol] + sIEC_HC02195 [extracellular space] → sIEC_hco3 [extracellular space] + sIEC_HC02195 [cytosol] + sIEC_gthrd [extracellular space] | several | - | SLCO1A2 | -
sIEC_2HCO3_NAt | 2 sIEC_hco3 [extracellular space] + sIEC_na1 [extracellular space] ⇌ 2 sIEC_hco3 [cytosol] + sIEC_na1 [cytosol] | several | - | SLC4A5 or SLC4A4 or SLC4A5 or SLC4A5 or SLC4A5 | -
sIEC_3HCO3_NAt | 3 sIEC_hco3 [extracellular space] + sIEC_na1 [extracellular space] ⇌ 3 sIEC_hco3 [cytosol] + sIEC_na1 [cytosol] | several | - | SLC4A5 or SLC4A4 or SLC4A5 or SLC4A5 or SLC4A5 | -
sIEC_HCO3_CLt | sIEC_hco3 [extracellular space] + sIEC_cl [cytosol] ⇌ sIEC_hco3 [cytosol] + sIEC_cl [extracellular space] | several | - | SLC4A2 or SLC4A9 or SLC4A1 or SLC4A3 or SLC4A3 | -
sIEC_GLYt7_211_r | 2 sIEC_na1 [extracellular space] + sIEC_gly [extracellular space] + sIEC_cl [extracellular space] ⇌ 2 sIEC_na1 [cytosol] + sIEC_cl [cytosol] + sIEC_gly [cytosol] | several | - | SLC6A9 or SLC6A9 | -
sIEC_NKCCt | sIEC_na1 [extracellular space] + 2 sIEC_cl [extracellular space] + sIEC_k [extracellular space] ⇌ sIEC_na1 [cytosol] + 2 sIEC_cl [cytosol] + sIEC_k [cytosol] | several | - | SLC12A1 or SLC12A2 | -
sIEC_GLYt7_211_r[bpI] | 2 sIEC_na1 [bpI] + sIEC_gly [bpI] + sIEC_cl [bpI] ⇌ 2 sIEC_na1 [cytosol] + sIEC_cl [cytosol] + sIEC_gly [cytosol] | several | - | SLC6A9 or SLC6A9 | -
sIEC_HCO3_CLt[bpI] | sIEC_cl [cytosol] + sIEC_hco3 [bpI] ⇌ sIEC_hco3 [cytosol] + sIEC_cl [bpI] | several | - | SLC4A2 or SLC4A9 or SLC4A1 or SLC4A3 or SLC4A3 | -
sIEC_NKCCt[bpI] | sIEC_na1 [bpI] + 2 sIEC_cl [bpI] + sIEC_k [bpI] ⇌ sIEC_na1 [cytosol] + 2 sIEC_cl [cytosol] + sIEC_k [cytosol] | several | - | SLC12A1 or SLC12A2 | -
sIEC_HCO3_CLt[luI] | sIEC_cl [cytosol] + sIEC_hco3 [luI] ⇌ sIEC_hco3 [cytosol] + sIEC_cl [luI] | several | - | SLC4A2 or SLC4A9 or SLC4A1 or SLC4A3 or SLC4A3 | -
sIEC_EX_cl[luI]_[luSI] | sIEC_cl [luI] ⇌ cl [luSI] | several | - | - | -
SI_EX_cl[luSI]_[luLI] | cl [luSI] → cl [luLI] | several | - | - | -
LI_EX_cl[luLI]_[fe] | cl [luLI] → cl [fe] | several | - | - | -
Colon_EX_cl[luC]_[luLI] | cl [luLI] → Colon_cl [luC] | several | - | - | -
sIEC_2HCO3_NAt[bpI] | 2 sIEC_hco3 [bpI] + sIEC_na1 [bpI] ⇌ 2 sIEC_hco3 [cytosol] + sIEC_na1 [cytosol] | several | - | SLC4A5 or SLC4A4 or SLC4A5 or SLC4A5 or SLC4A5 | -
sIEC_3HCO3_NAt[bpI] | 3 sIEC_hco3 [bpI] + sIEC_na1 [bpI] ⇌ 3 sIEC_hco3 [cytosol] + sIEC_na1 [cytosol] | several | - | SLC4A5 or SLC4A4 or SLC4A5 or SLC4A5 or SLC4A5 | -
sIEC_12DHCHOLt[bpI] | sIEC_hco3 [cytosol] + sIEC_12dhchol [bpI] ⇌ sIEC_hco3 [bpI] + sIEC_12dhchol [cytosol] | several | - | SLCO1B3 or SLCO1B1 or SLC51B or SLC51A | -
sIEC_12DHCHOLabc[bpI] | sIEC_h2o [cytosol] + sIEC_atp [cytosol] + sIEC_12dhchol [cytosol] → sIEC_h [cytosol] + sIEC_adp [cytosol] + sIEC_pi [cytosol] + sIEC_12dhchol [bpI] | several | - | ABCC3 or ABCB11 or ABCC3 or ABCC3 or ABCC2 or ABCC4 | -
sIEC_EX_12dhchol[bpI]_[bp] | sIEC_12dhchol [bpI] → 12dhchol [bp] | several | - | - | -
sIEC_ATPtm | sIEC_adp [cytosol] + sIEC_atp [mitochondrion] → sIEC_atp [cytosol] + sIEC_adp [mitochondrion] | several | - | SLC25A4 or SLC25A6 or SLC25A5 | -
sIEC_ATPS4mi | sIEC_adp [mitochondrion] + sIEC_pi [mitochondrion] + 4 sIEC_h [compartment i] → 3 sIEC_h [mitochondrion] + sIEC_h2o [mitochondrion] + sIEC_atp [mitochondrion] | several | - | ((ATP5F1D and ATP5F1A and ATP5F1B and ATP5F1C and ATP5F1E) or (ATP5F1A and ATP5F1D and ATP5F1E and ATP5F1B and ATP5F1C) or (ATP5F1D and ATP5F1C and ATP5F1A and ATP5F1E and ATP5F1B) or (ATP5F1A and ATP5F1D and ATP5F1B and ATP5F1C and ATP5F1E) or (ATP5F1D and ATP5F1A and ATP5F1E and ATP5F1B and ATP5F1C) or (ATP5F1D and ATP5F1A and ATP5F1B and ATP5F1C and ATP5F1E) or (ATP5F1D and ATP5F1A and ATP5F1E and ATP5F1B and ATP5F1C) or (ATP5F1D and ATP5F1A and ATP5F1C and ATP5F1B and ATP5F1E) or (ATP5F1A and ATP5F1C and ATP5F1D and ATP5F1B and ATP5F1E) or (ATP5F1D and ATP5F1A and ATP5F1B and ATP5F1C and ATP5F1E) or (ATP5F1D and ATP5F1E and ATP5F1B and ATP5F1C and ATP5F1A) or (ATP5F1D and ATP5F1B and ATP5F1C and ATP5F1A and ATP5F1E) or (ATP5F1D and ATP5F1C and ATP5F1B and ATP5F1A and ATP5F1E) or (ATP5F1C and ATP5F1D and ATP5F1E and ATP5F1B and ATP5F1A) or (ATP5F1D and ATP5F1A and ATP5F1C and ATP5F1E and ATP5F1B) or (ATP5F1D and ATP5F1A and ATP5F1E and ATP5F1B and ATP5F1C) or (ATP5F1D and ATP5F1C and ATP5F1A and ATP5F1B and ATP5F1E) or (ATP5F1D and ATP5F1B and ATP5F1C and ATP5F1A and ATP5F1E) or (ATP5F1C and ATP5F1D and ATP5F1B and ATP5F1A and ATP5F1E) or (ATP5F1D and ATP5F1E and ATP5F1B and ATP5F1C and ATP5F1A) or (ATP5F1C and ATP5F1D and ATP5F1A and ATP5F1B and ATP5F1E) or (ATP5F1D and ATP5F1C and ATP5F1E and ATP5F1B and ATP5F1A) or (ATP5F1A and ATP5F1C and ATP5F1D and ATP5F1E and ATP5F1B) or (ATP5F1C and ATP5F1D and ATP5F1A and ATP5F1E and ATP5F1B)) and ((ATP5MG and NSF and ATP5PD and ATP5MF and ATP5PF and ATP5MC1 and ATP5ME and ATP5PB) or (ATP5MC3 and NSF and ATP5PB and ATP5PD and ATP5ME and ATP5MG and ATP5MF and ATP5PF) or (NSF and ATP5PB and ATP5PD and ATP5ME and ATP5MG and ATP5MC2 and ATP5MF and ATP5PF) or (ATP5MG and NSF and ATP5PD and ATP5PF and ATP5MF and ATP5MC3 and ATP5ME and ATP5PB) or (NSF and ATP5PB and ATP5PD and ATP5MC1 and ATP5ME and ATP5MG and ATP5MF and ATP5PF) or (ATP5MC3 and NSF and ATP5MF and ATP5PB and ATP5PD and ATP5ME and ATP5MG and ATP5PF) or (ATP5MG and NSF and ATP5PD and ATP5MF and ATP5PF and ATP5PB and ATP5MC3 and ATP5ME) or (ATP5MC3 and ATP5MG and NSF and ATP5PD and ATP5PB and ATP5MF and ATP5PF and ATP5ME) or (ATP5MG and NSF and ATP5PD and ATP5PB and ATP5PF and ATP5MF and ATP5MC3 and ATP5ME) or (NSF and ATP5MF and ATP5PD and ATP5PF and ATP5MC1 and ATP5ME and ATP5PB and ATP5MG) or (ATP5MG and ATP5MC2 and NSF and ATP5PD and ATP5PF and ATP5MF and ATP5ME and ATP5PB) or (ATP5MG and NSF and ATP5PD and ATP5MF and ATP5PB and ATP5PF and ATP5MC3 and ATP5ME) or (ATP5MG and NSF and ATP5MC1 and ATP5MF and ATP5PB and ATP5PD and ATP5PF and ATP5ME) or (ATP5MG and NSF and ATP5PD and ATP5MF and ATP5MC3 and ATP5PF and ATP5ME and ATP5PB) or (NSF and ATP5PD and ATP5ME and ATP5PB and ATP5MG and ATP5MF and ATP5PF and ATP5MC3) or (NSF and ATP5MF and ATP5PB and ATP5PD and ATP5MC1 and ATP5ME and ATP5MG and ATP5PF) or (ATP5MG and NSF and ATP5MC1 and ATP5PD and ATP5MF and ATP5PF and ATP5ME and ATP5PB) or (NSF and ATP5PD and ATP5ME and ATP5PB and ATP5MG and ATP5PF and ATP5MC3 and ATP5MF) or (NSF and ATP5MF and ATP5PD and ATP5ME and ATP5PB and ATP5MG and ATP5MC3 and ATP5PF) or (ATP5MG and ATP5MC2 and NSF and ATP5PD and ATP5MF and ATP5PB and ATP5PF and ATP5ME) or (NSF and ATP5PD and ATP5PF and ATP5ME and ATP5PB and ATP5MG and ATP5MC3 and ATP5MF) or (NSF and ATP5PF and ATP5PB and ATP5PD and ATP5ME and ATP5MG and ATP5MC2 and ATP5MF) or (ATP5MG and ATP5MC2 and NSF and ATP5PD and ATP5MF and ATP5PF and ATP5ME and ATP5PB) or (ATP5MC3 and NSF and ATP5PB and ATP5PD and ATP5ME and ATP5MG and ATP5MF and ATP5PF) or (ATP5MG and NSF and ATP5PD and ATP5PB and ATP5PF and ATP5MF and ATP5MC3 and ATP5ME) or (NSF and ATP5MF and ATP5PB and ATP5PD and ATP5ME and ATP5MG and ATP5MC2 and ATP5PF) or (NSF and ATP5PD and ATP5MC1 and ATP5ME and ATP5PB and ATP5MG and ATP5MF and ATP5PF) or (ATP5MC3 and ATP5MG and NSF and ATP5PD and ATP5MF and ATP5PB and ATP5PF and ATP5ME) or (ATP5MG and NSF and ATP5MC1 and ATP5MF and ATP5PD and ATP5PF and ATP5ME and ATP5PB) or (NSF and ATP5PB and ATP5PF and ATP5PD and ATP5MC1 and ATP5ME and ATP5MG and ATP5MF) or (NSF and ATP5MF and ATP5PB and ATP5PD and ATP5ME and ATP5MC3 and ATP5MG and ATP5PF) or (ATP5MG and ATP5MC2 and NSF and ATP5PD and ATP5MF and ATP5PB and ATP5PF and ATP5ME) or (ATP5MG and NSF and ATP5MC1 and ATP5PB and ATP5PD and ATP5MF and ATP5PF and ATP5ME) or (ATP5MG and NSF and ATP5PD and ATP5MC2 and ATP5PB and ATP5PF and ATP5MF and ATP5ME) or (ATP5MG and NSF and ATP5MC1 and ATP5PD and ATP5MF and ATP5PF and ATP5ME and ATP5PB) or (NSF and ATP5PD and ATP5ME and ATP5MC3 and ATP5PB and ATP5MG and ATP5MF and ATP5PF) or (ATP5MC2 and NSF and ATP5MF and ATP5PB and ATP5PD and ATP5ME and ATP5MG and ATP5PF) or (NSF and ATP5MF and ATP5PB and ATP5PD and ATP5ME and ATP5MG and ATP5MC3 and ATP5PF) or (ATP5MC3 and ATP5MG and NSF and ATP5PD and ATP5MF and ATP5PF and ATP5PB and ATP5ME) or (NSF and ATP5PB and ATP5PD and ATP5PF and ATP5ME and ATP5MG and ATP5MC3 and ATP5MF) or (ATP5MG and NSF and ATP5PD and ATP5PF and ATP5PB and ATP5MF and ATP5MC3 and ATP5ME) or (NSF and ATP5PB and ATP5PF and ATP5PD and ATP5ME and ATP5MC3 and ATP5MG and ATP5MF) or (NSF and ATP5PB and ATP5PD and ATP5ME and ATP5MC3 and ATP5MG and ATP5MF and ATP5PF) or (NSF and ATP5PF and ATP5PD and ATP5MC1 and ATP5ME and ATP5PB and ATP5MG and ATP5MF) or (ATP5MG and NSF and ATP5MC1 and ATP5PD and ATP5PB and ATP5PF and ATP5MF and ATP5ME) or (ATP5MG and NSF and ATP5PD and ATP5PB and ATP5PF and ATP5MF and ATP5MC1 and ATP5ME) or (ATP5MC3 and NSF and ATP5PB and ATP5PD and ATP5ME and ATP5MG and ATP5MF and ATP5PF) or (ATP5MG and NSF and ATP5PD and ATP5MF and ATP5PF and ATP5MC1 and ATP5ME and ATP5PB) or (ATP5MG and NSF and ATP5MC1 and ATP5PD and ATP5MF and ATP5PF and ATP5PB and ATP5ME) or (ATP5MG and NSF and ATP5PD and ATP5MF and ATP5PF and ATP5ME and ATP5MC3 and ATP5PB) or (ATP5MG and ATP5MC2 and NSF and ATP5PD and ATP5PB and ATP5PF and ATP5MF and ATP5ME) or (ATP5MG and ATP5MC2 and NSF and ATP5PD and ATP5PF and ATP5MF and ATP5PB and ATP5ME) or (ATP5MG and NSF and ATP5MC1 and ATP5PF and ATP5PB and ATP5PD and ATP5MF and ATP5ME) or (ATP5MG and NSF and ATP5MC1 and ATP5PD and ATP5PB and ATP5PF and ATP5MF and ATP5ME) or (ATP5MG and NSF and ATP5PD and ATP5MF and ATP5MC2 and ATP5PB and ATP5PF and ATP5ME) or (NSF and ATP5PB and ATP5PD and ATP5ME and ATP5MG and ATP5MF and ATP5PF and ATP5MC3) or (ATP5MG and NSF and ATP5MC1 and ATP5MF and ATP5PB and ATP5PD and ATP5PF and ATP5ME) or (ATP5MG and NSF and ATP5PD and ATP5PB and ATP5PF and ATP5MF and ATP5ME and ATP5MC3) or (ATP5MG and NSF and ATP5PD and ATP5MF and ATP5PF and ATP5PB and ATP5MC1 and ATP5ME) or (NSF and ATP5PB and ATP5PD and ATP5PF and ATP5ME and ATP5MG and ATP5MC2 and ATP5MF) or (ATP5MC3 and NSF and ATP5PB and ATP5PD and ATP5ME and ATP5MG and ATP5PF and ATP5MF) or (NSF and ATP5PD and ATP5ME and ATP5PB and ATP5MG and ATP5MC2 and ATP5MF and ATP5PF) or (ATP5MG and ATP5MC2 and NSF and ATP5PD and ATP5MF and ATP5PB and ATP5PF and ATP5ME) or (ATP5MC2 and NSF and ATP5MF and ATP5PD and ATP5ME and ATP5PB and ATP5MG and ATP5PF) or (ATP5MG and NSF and ATP5PD and ATP5MF and ATP5MC2 and ATP5PB and ATP5PF and ATP5ME) or (ATP5MG and NSF and ATP5PD and ATP5PB and ATP5MF and ATP5PF and ATP5MC1 and ATP5ME) or (ATP5MC3 and ATP5MG and NSF and ATP5PD and ATP5PB and ATP5MF and ATP5PF and ATP5ME) or (NSF and ATP5PF and ATP5PB and ATP5PD and ATP5ME and ATP5MG and ATP5MF and ATP5MC3) or (ATP5MC3 and NSF and ATP5PD and ATP5ME and ATP5PB and ATP5MG and ATP5MF and ATP5PF) or (ATP5MC2 and NSF and ATP5PB and ATP5PD and ATP5ME and ATP5MG and ATP5PF and ATP5MF) or (ATP5MG and NSF and ATP5PD and ATP5MF and ATP5PB and ATP5PF and ATP5MC1 and ATP5ME) or (NSF and ATP5PD and ATP5MC1 and ATP5ME and ATP5PB and ATP5MG and ATP5PF and ATP5MF) or (ATP5MC3 and NSF and ATP5MF and ATP5PB and ATP5PD and ATP5ME and ATP5MG and ATP5PF) or (ATP5MC2 and NSF and ATP5PB and ATP5PD and ATP5ME and ATP5MG and ATP5MF and ATP5PF) or (NSF and ATP5PB and ATP5PD and ATP5ME and ATP5MG and ATP5MF and ATP5PF and ATP5MC3) or (ATP5MG and NSF and ATP5PD and ATP5MF and ATP5PB and ATP5PF and ATP5ME and ATP5MC3) or (ATP5MC3 and NSF and ATP5PF and ATP5PD and ATP5ME and ATP5PB and ATP5MG and ATP5MF) or (ATP5MG and NSF and ATP5PD and ATP5PB and ATP5MF and ATP5PF and ATP5MC1 and ATP5ME) or (ATP5MG and NSF and ATP5PD and ATP5PF and ATP5MF and ATP5MC2 and ATP5PB and ATP5ME) or (ATP5MG and NSF and ATP5MC1 and ATP5PD and ATP5MF and ATP5PF and ATP5ME and ATP5PB) or (NSF and ATP5PB and ATP5PD and ATP5ME and ATP5MG and ATP5MC2 and ATP5MF and ATP5PF) or (NSF and ATP5MF and ATP5PF and ATP5PB and ATP5PD and ATP5MC1 and ATP5ME and ATP5MG) or (NSF and ATP5PF and ATP5PD and ATP5ME and ATP5PB and ATP5MG and ATP5MF and ATP5MC3) or (ATP5MC3 and NSF and ATP5MF and ATP5PB and ATP5PD and ATP5ME and ATP5MG and ATP5PF) or (ATP5MG and ATP5MC2 and NSF and ATP5PD and ATP5PF and ATP5MF and ATP5ME and ATP5PB) or (NSF and ATP5MF and ATP5PD and ATP5ME and ATP5PB and ATP5MG and ATP5PF and ATP5MC3) or (ATP5MG and NSF and ATP5PD and ATP5MF and ATP5PB and ATP5PF and ATP5MC3 and ATP5ME) or (ATP5MG and NSF and ATP5PD and ATP5MF and ATP5PB and ATP5PF and ATP5MC1 and ATP5ME) or (ATP5MG and ATP5MC2 and NSF and ATP5PD and ATP5PB and ATP5MF and ATP5PF and ATP5ME) or (ATP5MC3 and ATP5MG and NSF and ATP5PD and ATP5MF and ATP5PB and ATP5PF and ATP5ME) or (ATP5MG and NSF and ATP5PD and ATP5PF and ATP5MF and ATP5ME and ATP5MC3 and ATP5PB) or (ATP5MC2 and NSF and ATP5PD and ATP5PF and ATP5ME and ATP5PB and ATP5MG and ATP5MF) or (ATP5MC2 and NSF and ATP5MF and ATP5PB and ATP5PF and ATP5PD and ATP5ME and ATP5MG) or (ATP5MC3 and NSF and ATP5PD and ATP5ME and ATP5PB and ATP5MG and ATP5PF and ATP5MF) or (NSF and ATP5PF and ATP5PB and ATP5PD and ATP5ME and ATP5MC3 and ATP5MG and ATP5MF) or (NSF and ATP5PF and ATP5PD and ATP5ME and ATP5MC3 and ATP5PB and ATP5MG and ATP5MF) or (ATP5MG and NSF and ATP5PD and ATP5MF and ATP5MC3 and ATP5PF and ATP5ME and ATP5PB) or (ATP5MG and NSF and ATP5MC1 and ATP5PF and ATP5PD and ATP5MF and ATP5ME and ATP5PB) or (ATP5MG and NSF and ATP5PD and ATP5PB and ATP5MF and ATP5MC1 and ATP5PF and ATP5ME) or (ATP5MG and NSF and ATP5PD and ATP5PF and ATP5MF and ATP5ME and ATP5MC3 and ATP5PB) or (ATP5MC3 and ATP5MG and NSF and ATP5PD and ATP5MF and ATP5PB and ATP5PF and ATP5ME) or (ATP5MG and NSF and ATP5MC1 and ATP5PB and ATP5PD and ATP5MF and ATP5PF and ATP5ME) or (ATP5MG and NSF and ATP5PD and ATP5MF and ATP5PB and ATP5MC1 and ATP5PF and ATP5ME) or (NSF and ATP5MF and ATP5PD and ATP5ME and ATP5PB and ATP5MG and ATP5PF and ATP5MC3) or (NSF and ATP5PB and ATP5PD and ATP5ME and ATP5MG and ATP5MC3 and ATP5MF and ATP5PF) or (ATP5MG and ATP5MC2 and NSF and ATP5PD and ATP5MF and ATP5PF and ATP5ME and ATP5PB) or (ATP5MG and NSF and ATP5PD and ATP5PB and ATP5PF and ATP5MF and ATP5ME and ATP5MC3) or (ATP5MC3 and NSF and ATP5MF and ATP5PF and ATP5PD and ATP5ME and ATP5PB and ATP5MG) or (NSF and ATP5PB and ATP5PF and ATP5PD and ATP5ME and ATP5MG and ATP5MC3 and ATP5MF) or (ATP5MG and NSF and ATP5PD and ATP5MF and ATP5PF and ATP5MC3 and ATP5ME and ATP5PB) or (ATP5MC3 and ATP5MG and NSF and ATP5PD and ATP5PB and ATP5MF and ATP5PF and ATP5ME) or (ATP5MG and NSF and ATP5MC1 and ATP5PD and ATP5PF and ATP5MF and ATP5ME and ATP5PB) or (NSF and ATP5MF and ATP5PB and ATP5PD and ATP5ME and ATP5MG and ATP5MC3 and ATP5PF) or (ATP5MG and NSF and ATP5PD and ATP5PB and ATP5MF and ATP5MC3 and ATP5PF and ATP5ME) or (ATP5MG and NSF and ATP5PD and ATP5MF and ATP5PF and ATP5MC3 and ATP5ME and ATP5PB) or (ATP5MG and NSF and ATP5MC1 and ATP5PF and ATP5MF and ATP5PD and ATP5ME and ATP5PB) or (ATP5MC2 and NSF and ATP5PB and ATP5PD and ATP5ME and ATP5MG and ATP5MF and ATP5PF) or (ATP5MG and ATP5MC2 and NSF and ATP5PD and ATP5MF and ATP5PB and ATP5PF and ATP5ME) or (NSF and ATP5PB and ATP5PD and ATP5ME and ATP5MG and ATP5MC2 and ATP5MF and ATP5PF) or (NSF and ATP5PB and ATP5PD and ATP5ME and ATP5MC3 and ATP5MG and ATP5PF and ATP5MF) or (ATP5MG and NSF and ATP5PD and ATP5MF and ATP5PF and ATP5MC1 and ATP5ME and ATP5PB) or (ATP5MG and NSF and ATP5PD and ATP5MF and ATP5PF and ATP5ME and ATP5MC3 and ATP5PB) or (ATP5MG and NSF and ATP5PD and ATP5MF and ATP5MC2 and ATP5PB and ATP5PF and ATP5ME) or (NSF and ATP5PB and ATP5PD and ATP5ME and ATP5MC3 and ATP5MG and ATP5MF and ATP5PF) or (ATP5MG and NSF and ATP5PD and ATP5PB and ATP5PF and ATP5MF and ATP5ME and ATP5MC3) or (ATP5MG and NSF and ATP5MC1 and ATP5PD and ATP5MF and ATP5PB and ATP5PF and ATP5ME) or (ATP5MG and NSF and ATP5PD and ATP5MF and ATP5PF and ATP5ME and ATP5MC3 and ATP5PB) or (ATP5MG and NSF and ATP5PD and ATP5MF and ATP5PB and ATP5MC2 and ATP5PF and ATP5ME) or (NSF and ATP5PD and ATP5MC1 and ATP5ME and ATP5PB and ATP5MG and ATP5MF and ATP5PF) or (ATP5MG and ATP5MC2 and NSF and ATP5PD and ATP5PB and ATP5MF and ATP5PF and ATP5ME) or (ATP5MC3 and NSF and ATP5PB and ATP5PD and ATP5PF and ATP5ME and ATP5MG and ATP5MF) or (NSF and ATP5MF and ATP5PB and ATP5PD and ATP5ME and ATP5MC3 and ATP5MG and ATP5PF) or (NSF and ATP5PD and ATP5MC1 and ATP5ME and ATP5PB and ATP5MG and ATP5MF and ATP5PF) or (NSF and ATP5MF and ATP5PB and ATP5PD and ATP5MC1 and ATP5ME and ATP5MG and ATP5PF) or (ATP5MG and NSF and ATP5MC1 and ATP5PD and ATP5MF and ATP5PB and ATP5PF and ATP5ME) or (ATP5MG and NSF and ATP5MC1 and ATP5PD and ATP5PB and ATP5PF and ATP5MF and ATP5ME) or (ATP5MC3 and NSF and ATP5MF and ATP5PF and ATP5PB and ATP5PD and ATP5ME and ATP5MG) or (ATP5MG and NSF and ATP5PD and ATP5MF and ATP5PF and ATP5ME and ATP5MC3 and ATP5PB) or (ATP5MG and NSF and ATP5MC1 and ATP5PD and ATP5PB and ATP5MF and ATP5PF and ATP5ME) or (ATP5MG and NSF and ATP5PD and ATP5PB and ATP5MF and ATP5PF and ATP5MC1 and ATP5ME) or (ATP5MC3 and ATP5MG and NSF and ATP5PD and ATP5MF and ATP5PB and ATP5PF and ATP5ME) or (ATP5MG and NSF and ATP5PD and ATP5PB and ATP5MF and ATP5PF and ATP5ME and ATP5MC3) or (NSF and ATP5PB and ATP5PF and ATP5PD and ATP5ME and ATP5MG and ATP5MC2 and ATP5MF) or (ATP5MC3 and NSF and ATP5PB and ATP5PD and ATP5PF and ATP5ME and ATP5MG and ATP5MF) or (ATP5MC2 and NSF and ATP5MF and ATP5PF and ATP5PB and ATP5PD and ATP5ME and ATP5MG) or (ATP5MG and ATP5MC2 and NSF and ATP5PD and ATP5PF and ATP5MF and ATP5ME and ATP5PB) or (NSF and ATP5MF and ATP5PB and ATP5PD and ATP5ME and ATP5MC3 and ATP5MG and ATP5PF) or (ATP5MG and NSF and ATP5PD and ATP5PB and ATP5MF and ATP5PF and ATP5MC1 and ATP5ME) or (ATP5MC2 and NSF and ATP5PB and ATP5PD and ATP5ME and ATP5MG and ATP5PF and ATP5MF) or (ATP5MG and NSF and ATP5PD and ATP5MF and ATP5PB and ATP5PF and ATP5MC1 and ATP5ME) or (ATP5MG and NSF and ATP5MC1 and ATP5PD and ATP5MF and ATP5PB and ATP5PF and ATP5ME) or (ATP5MG and NSF and ATP5PD and ATP5MF and ATP5MC2 and ATP5PF and ATP5ME and ATP5PB) or (ATP5MC3 and NSF and ATP5PB and ATP5PD and ATP5ME and ATP5MG and ATP5PF and ATP5MF) or (ATP5MG and NSF and ATP5PD and ATP5MF and ATP5MC2 and ATP5PF and ATP5ME and ATP5PB) or (NSF and ATP5PB and ATP5PD and ATP5MC1 and ATP5ME and ATP5MG and ATP5MF and ATP5PF) or (ATP5MG and NSF and ATP5PD and ATP5MF and ATP5PB and ATP5PF and ATP5ME and ATP5MC3) or (ATP5MG and NSF and ATP5PD and ATP5MF and ATP5MC2 and ATP5PB and ATP5PF and ATP5ME) or (NSF and ATP5PD and ATP5PF and ATP5ME and ATP5PB and ATP5MG and ATP5MC2 and ATP5MF) or (ATP5MG and ATP5MC2 and NSF and ATP5PD and ATP5PB and ATP5PF and ATP5MF and ATP5ME) or (ATP5MG and NSF and ATP5PD and ATP5PB and ATP5PF and ATP5MF and ATP5ME and ATP5MC3) or (ATP5MG and NSF and ATP5PD and ATP5MF and ATP5MC3 and ATP5PF and ATP5ME and ATP5PB) or (ATP5MG and ATP5MC2 and NSF and ATP5PD and ATP5PF and ATP5PB and ATP5MF and ATP5ME) or (NSF and ATP5PB and ATP5PD and ATP5ME and ATP5MG and ATP5PF and ATP5MC3 and ATP5MF) or (ATP5MG and NSF and ATP5PD and ATP5PF and ATP5MF and ATP5PB and ATP5ME and ATP5MC3) or (NSF and ATP5PD and ATP5ME and ATP5PB and ATP5MG and ATP5MC3 and ATP5MF and ATP5PF) or (NSF and ATP5PD and ATP5MC1 and ATP5ME and ATP5PB and ATP5MG and ATP5PF and ATP5MF) or (ATP5MG and NSF and ATP5PD and ATP5PB and ATP5PF and ATP5MF and ATP5ME and ATP5MC3) or (ATP5MG and NSF and ATP5PD and ATP5PB and ATP5MC2 and ATP5PF and ATP5MF and ATP5ME) or (ATP5MC3 and NSF and ATP5PD and ATP5ME and ATP5PB and ATP5MG and ATP5MF and ATP5PF) or (ATP5MG and NSF and ATP5MC1 and ATP5PB and ATP5PD and ATP5PF and ATP5MF and ATP5ME) or (ATP5MC2 and NSF and ATP5PF and ATP5PB and ATP5PD and ATP5ME and ATP5MG and ATP5MF) or (ATP5MG and NSF and ATP5PD and ATP5PF and ATP5MF and ATP5MC3 and ATP5ME and ATP5PB) or (NSF and ATP5PB and ATP5PD and ATP5MC1 and ATP5ME and ATP5MG and ATP5PF and ATP5MF) or (ATP5MC3 and NSF and ATP5MF and ATP5PB and ATP5PF and ATP5PD and ATP5ME and ATP5MG) or (ATP5MG and NSF and ATP5PD and ATP5PB and ATP5PF and ATP5MF and ATP5MC3 and ATP5ME) or (ATP5MG and NSF and ATP5MC1 and ATP5PD and ATP5MF and ATP5PF and ATP5ME and ATP5PB) or (NSF and ATP5MF and ATP5PB and ATP5PD and ATP5ME and ATP5MG and ATP5MC2 and ATP5PF) or (ATP5MG and NSF and ATP5PD and ATP5PB and ATP5MF and ATP5MC2 and ATP5PF and ATP5ME) or (ATP5MG and NSF and ATP5PD and ATP5MF and ATP5PB and ATP5PF and ATP5MC1 and ATP5ME) or (ATP5MG and ATP5MC2 and NSF and ATP5PD and ATP5MF and ATP5PF and ATP5ME and ATP5PB) or (ATP5MG and NSF and ATP5MC1 and ATP5MF and ATP5PD and ATP5PF and ATP5ME and ATP5PB) or (NSF and ATP5PF and ATP5PD and ATP5ME and ATP5PB and ATP5MG and ATP5MC2 and ATP5MF)or (ATP5MG and NSF and ATP5PD and ATP5MF and ATP5MC2 and ATP5PB and ATP5PF and ATP5ME) or (ATP5MC3 and ATP5MG and NSF and ATP5PD and ATP5PB and ATP5PF and ATP5MF and ATP5ME) or (ATP5MG and NSF and ATP5MC1 and ATP5PB and ATP5PF and ATP5PD and ATP5MF and ATP5ME) or (ATP5MG and NSF and ATP5PD and ATP5MF and ATP5MC1 and ATP5PF and ATP5ME and ATP5PB) or (ATP5MC3 and ATP5MG and NSF and ATP5PD and ATP5MF and ATP5PF and ATP5ME and ATP5PB) or (NSF and ATP5PB and ATP5PD and ATP5ME and ATP5MG and ATP5MC2 and ATP5MF and ATP5PF) or (ATP5MC3 and ATP5MG and NSF and ATP5PD and ATP5PF and ATP5MF and ATP5ME and ATP5PB) or (ATP5MG and NSF and ATP5PD and ATP5MF and ATP5MC3 and ATP5PF and ATP5ME and ATP5PB) or (ATP5MG and NSF and ATP5PD and ATP5PB and ATP5MF and ATP5MC3 and ATP5PF and ATP5ME) or (ATP5MG and NSF and ATP5PD and ATP5PF and ATP5MF and ATP5ME and ATP5MC3 and ATP5PB) or (ATP5MG and NSF and ATP5PD and ATP5MF and ATP5PB and ATP5PF and ATP5ME and ATP5MC3) or (NSF and ATP5PB and ATP5PD and ATP5ME and ATP5MG and ATP5MF and ATP5PF and ATP5MC3) or (NSF and ATP5MF and ATP5PB and ATP5PD and ATP5PF and ATP5ME and ATP5MG and ATP5MC2) or (ATP5MG and NSF and ATP5MC1 and ATP5PD and ATP5MF and ATP5PF and ATP5ME and ATP5PB) or (NSF and ATP5PB and ATP5PD and ATP5PF and ATP5MC1 and ATP5ME and ATP5MG and ATP5MF) or (ATP5MG and NSF and ATP5MC1 and ATP5PD and ATP5PB and ATP5MF and ATP5PF and ATP5ME) or (ATP5MG and NSF and ATP5PD and ATP5MF and ATP5PF and ATP5MC2 and ATP5ME and ATP5PB) or (ATP5MG and NSF and ATP5MC1 and ATP5PD and ATP5PB and ATP5MF and ATP5PF and ATP5ME) or (NSF and ATP5PB and ATP5PD and ATP5PF and ATP5ME and ATP5MC3 and ATP5MG and ATP5MF) or (NSF and ATP5PD and ATP5ME and ATP5MC3 and ATP5PB and ATP5MG and ATP5MF and ATP5PF) or (ATP5MG and NSF and ATP5MC1 and ATP5PD and ATP5MF and ATP5PF and ATP5ME and ATP5PB) or (NSF and ATP5PB and ATP5PF and ATP5PD and ATP5ME and ATP5MG and ATP5MF and ATP5MC3) or (ATP5MG and NSF and ATP5PD and ATP5MC2 and ATP5PB and ATP5MF and ATP5PF and ATP5ME) or (NSF and ATP5PD and ATP5ME and ATP5MC3 and ATP5PB and ATP5MG and ATP5PF and ATP5MF) or (ATP5MG and NSF and ATP5PD and ATP5MF and ATP5PB and ATP5MC3 and ATP5PF and ATP5ME) or (ATP5MC3 and ATP5MG and NSF and ATP5PD and ATP5MF and ATP5PB and ATP5PF and ATP5ME) or (ATP5MG and NSF and ATP5PD and ATP5PB and ATP5MF and ATP5MC3 and ATP5PF and ATP5ME) or (ATP5MC2 and NSF and ATP5MF and ATP5PD and ATP5PF and ATP5ME and ATP5PB and ATP5MG) or (ATP5MG and NSF and ATP5PD and ATP5MF and ATP5PB and ATP5MC3 and ATP5PF and ATP5ME) or (NSF and ATP5PB and ATP5PD and ATP5ME and ATP5MC3 and ATP5MG and ATP5MF and ATP5PF) or (ATP5MC3 and ATP5MG and NSF and ATP5PD and ATP5MF and ATP5PB and ATP5PF and ATP5ME) or (ATP5MG and NSF and ATP5PD and ATP5MF and ATP5PF and ATP5MC1 and ATP5ME and ATP5PB) or (ATP5MG and NSF and ATP5PD and ATP5MF and ATP5PB and ATP5PF and ATP5MC1 and ATP5ME)or (NSF and ATP5PB and ATP5PD and ATP5MC1 and ATP5ME and ATP5MG and ATP5PF and ATP5MF) or (ATP5MG and NSF and ATP5PD and ATP5MF and ATP5PB and ATP5PF and ATP5MC1 and ATP5ME) or (ATP5MG and ATP5MC2 and NSF and ATP5PD and ATP5MF and ATP5PF and ATP5ME and ATP5PB) or (ATP5MG and NSF and ATP5PD and ATP5MF and ATP5MC3 and ATP5PF and ATP5ME and ATP5PB) or (ATP5MG and NSF and ATP5PD and ATP5MF and ATP5PB and ATP5MC2 and ATP5PF and ATP5ME) or (ATP5MG and NSF and ATP5PD and ATP5MF and ATP5MC2 and ATP5PF and ATP5ME and ATP5PB) or (ATP5MG and NSF and ATP5PD and ATP5PB and ATP5PF and ATP5MF and ATP5MC3 and ATP5ME) or (ATP5MG and ATP5MC2 and NSF and ATP5PD and ATP5PB and ATP5PF and ATP5MF and ATP5ME) or (ATP5MC3 and ATP5MG and NSF and ATP5PD and ATP5MF and ATP5PB and ATP5PF and ATP5ME) or (ATP5MC3 and NSF and ATP5PF and ATP5PB and ATP5PD and ATP5ME and ATP5MG and ATP5MF) or (NSF and ATP5PD and ATP5ME and ATP5MC3 and ATP5PB and ATP5MG and ATP5MF and ATP5PF) or (ATP5MC2 and NSF and ATP5PB and ATP5PF and ATP5PD and ATP5ME and ATP5MG and ATP5MF)or (ATP5MG and NSF and ATP5MC1 and ATP5MF and ATP5PD and ATP5PF and ATP5ME and ATP5PB) or (ATP5MC3 and NSF and ATP5MF and ATP5PB and ATP5PD and ATP5ME and ATP5MG and ATP5PF) or (NSF and ATP5MF and ATP5PB and ATP5PD and ATP5ME and ATP5MG and ATP5MC2 and ATP5PF) or (ATP5MG and NSF and ATP5MC1 and ATP5MF and ATP5PB and ATP5PD and ATP5PF and ATP5ME) or (ATP5MG and NSF and ATP5MC1 and ATP5MF and ATP5PB and ATP5PD and ATP5PF and ATP5ME) or (ATP5MG and NSF and ATP5MC1 and ATP5PD and ATP5MF and ATP5PB and ATP5PF and ATP5ME) or (ATP5MC3 and NSF and ATP5MF and ATP5PD and ATP5ME and ATP5PB and ATP5MG and ATP5PF) or (ATP5MC2 and NSF and ATP5PB and ATP5PF and ATP5PD and ATP5ME and ATP5MG and ATP5MF) or (ATP5MC3 and NSF and ATP5PB and ATP5PD and ATP5ME and ATP5MG and ATP5MF and ATP5PF) or (NSF and ATP5PD and ATP5MC1 and ATP5ME and ATP5PB and ATP5MG and ATP5MF and ATP5PF) or (ATP5MG and NSF and ATP5MC1 and ATP5PB and ATP5PD and ATP5MF and ATP5PF and ATP5ME) or (NSF and ATP5PB and ATP5PD and ATP5ME and ATP5MG and ATP5MC2 and ATP5PF and ATP5MF) or (NSF and ATP5PD and ATP5ME and ATP5MC3 and ATP5PB and ATP5MG and ATP5PF and ATP5MF) or (ATP5MC2 and NSF and ATP5PB and ATP5PD and ATP5ME and ATP5MG and ATP5MF and ATP5PF) or (NSF and ATP5MF and ATP5PF and ATP5PB and ATP5PD and ATP5ME and ATP5MG and ATP5MC2) or (NSF and ATP5PB and ATP5PD and ATP5MC1 and ATP5ME and ATP5MG and ATP5MF and ATP5PF) or (NSF and ATP5PB and ATP5PD and ATP5ME and ATP5MG and ATP5MF and ATP5PF and ATP5MC3) or (NSF and ATP5PF and ATP5PD and ATP5MC1 and ATP5ME and ATP5PB and ATP5MG and ATP5MF) or (ATP5MG and NSF and ATP5MC1 and ATP5PD and ATP5PF and ATP5MF and ATP5ME and ATP5PB) or (ATP5MG and NSF and ATP5PD and ATP5MF and ATP5PB and ATP5MC3 and ATP5PF and ATP5ME) or (ATP5MG and NSF and ATP5MC1 and ATP5PD and ATP5PF and ATP5PB and ATP5MF and ATP5ME) or (ATP5MG and NSF and ATP5PD and ATP5MF and ATP5PB and ATP5MC2 and ATP5PF and ATP5ME) or (ATP5MC2 and NSF and ATP5PB and ATP5PD and ATP5PF and ATP5ME and ATP5MG and ATP5MF) or (ATP5MG and NSF and ATP5MC1 and ATP5MF and ATP5PD and ATP5PF and ATP5ME and ATP5PB) or (ATP5MC3 and ATP5MG and NSF and ATP5PD and ATP5PB and ATP5PF and ATP5MF and ATP5ME) or (ATP5MG and NSF and ATP5PD and ATP5PB and ATP5PF and ATP5MF and ATP5MC1 and ATP5ME) or (ATP5MC3 and ATP5MG and NSF and ATP5PD and ATP5PB and ATP5MF and ATP5PF and ATP5ME) or (ATP5MC2 and NSF and ATP5PD and ATP5ME and ATP5PB and ATP5MG and ATP5MF and ATP5PF) or (ATP5MG and NSF and ATP5PD and ATP5PF and ATP5MF and ATP5MC1 and ATP5ME and ATP5PB) or (NSF and ATP5PD and ATP5ME and ATP5PB and ATP5MG and ATP5MF and ATP5PF and ATP5MC3) or (ATP5MG and NSF and ATP5PD and ATP5MF and ATP5PF and ATP5ME and ATP5MC3 and ATP5PB) or (ATP5MG and ATP5MC2 and NSF and ATP5PD and ATP5MF and ATP5PB and ATP5PF and ATP5ME) or (ATP5MC3 and ATP5MG and NSF and ATP5PD and ATP5MF and ATP5PF and ATP5ME and ATP5PB) or (NSF and ATP5PB and ATP5PD and ATP5PF and ATP5MC1 and ATP5ME and ATP5MG and ATP5MF) or (ATP5MG and NSF and ATP5PD and ATP5PB and ATP5MF and ATP5PF and ATP5MC3 and ATP5ME) or (ATP5MG and NSF and ATP5MC1 and ATP5PD and ATP5PB and ATP5MF and ATP5PF and ATP5ME) or (ATP5MG and ATP5MC2 and NSF and ATP5PD and ATP5MF and ATP5PB and ATP5PF and ATP5ME) or (ATP5MG and NSF and ATP5PD and ATP5MF and ATP5PB and ATP5MC2 and ATP5PF and ATP5ME) or (NSF and ATP5MF and ATP5PB and ATP5PF and ATP5PD and ATP5MC1 and ATP5ME and ATP5MG) or (ATP5MG and NSF and ATP5MC1 and ATP5PB and ATP5PD and ATP5PF and ATP5MF and ATP5ME) or (ATP5MG and NSF and ATP5PD and ATP5PB and ATP5MF and ATP5PF and ATP5ME and ATP5MC3) or (ATP5MC3 and ATP5MG and NSF and ATP5PD and ATP5PB and ATP5MF and ATP5PF and ATP5ME) or (ATP5MG and NSF and ATP5PD and ATP5MC2 and ATP5PF and ATP5MF and ATP5ME and ATP5PB) or (ATP5MG and NSF and ATP5MC1 and ATP5MF and ATP5PB and ATP5PD and ATP5PF and ATP5ME) or (ATP5MG and NSF and ATP5MC1 and ATP5MF and ATP5PB and ATP5PD and ATP5PF and ATP5ME) or (ATP5MG and NSF and ATP5PD and ATP5MF and ATP5MC2 and ATP5PF and ATP5ME and ATP5PB) or (ATP5MG and NSF and ATP5PD and ATP5MF and ATP5PB and ATP5PF and ATP5ME and ATP5MC3) or (ATP5MC3 and ATP5MG and NSF and ATP5PD and ATP5MF and ATP5PF and ATP5ME and ATP5PB) or (ATP5MC2 and NSF and ATP5PB and ATP5PD and ATP5ME and ATP5MG and ATP5PF and ATP5MF) or (NSF and ATP5MF and ATP5PB and ATP5PD and ATP5PF and ATP5MC1 and ATP5ME and ATP5MG) or (NSF and ATP5MF and ATP5PD and ATP5PF and ATP5ME and ATP5PB and ATP5MG and ATP5MC3) or (ATP5MG and NSF and ATP5PD and ATP5MF and ATP5PB and ATP5PF and ATP5ME and ATP5MC3) or (ATP5MG and NSF and ATP5PD and ATP5PB and ATP5MF and ATP5MC2 and ATP5PF and ATP5ME) or (ATP5MG and NSF and ATP5PD and ATP5MF and ATP5PF and ATP5MC1 and ATP5ME and ATP5PB) or (ATP5MG and NSF and ATP5PD and ATP5MF and ATP5PB and ATP5MC3 and ATP5PF and ATP5ME) or (ATP5MC3 and ATP5MG and NSF and ATP5PD and ATP5PF and ATP5MF and ATP5ME and ATP5PB) or (ATP5MC3 and ATP5MG and NSF and ATP5PD and ATP5MF and ATP5PB and ATP5PF and ATP5ME) or (ATP5MG and ATP5MC2 and NSF and ATP5PD and ATP5MF and ATP5PF and ATP5ME and ATP5PB) or (ATP5MC3 and NSF and ATP5PB and ATP5PD and ATP5PF and ATP5ME and ATP5MG and ATP5MF) or (ATP5MC3 and NSF and ATP5PB and ATP5PD and ATP5ME and ATP5MG and ATP5MF and ATP5PF) or (NSF and ATP5MF and ATP5PB and ATP5PD and ATP5ME and ATP5MG and ATP5MC2 and ATP5PF) or (NSF and ATP5PB and ATP5PD and ATP5PF and ATP5ME and ATP5MC3 and ATP5MG and ATP5MF) or (ATP5MG and NSF and ATP5PD and ATP5MF and ATP5PB and ATP5PF and ATP5ME and ATP5MC3) or (ATP5MG and ATP5MC2 and NSF and ATP5PD and ATP5MF and ATP5PF and ATP5ME and ATP5PB) or (ATP5MG and NSF and ATP5PD and ATP5PB and ATP5MF and ATP5PF and ATP5ME and ATP5MC3) or (NSF and ATP5MF and ATP5PB and ATP5PD and ATP5PF and ATP5MC1 and ATP5ME and ATP5MG) or (ATP5MC2 and NSF and ATP5PB and ATP5PD and ATP5PF and ATP5ME and ATP5MG and ATP5MF) or (ATP5MG and NSF and ATP5PD and ATP5MC2 and ATP5PF and ATP5MF and ATP5ME and ATP5PB) or (ATP5MG and NSF and ATP5MC1 and ATP5PD and ATP5PB and ATP5MF and ATP5PF and ATP5ME) or (ATP5MG and ATP5MC2 and NSF and ATP5PD and ATP5PB and ATP5MF and ATP5PF and ATP5ME) or (NSF and ATP5MF and ATP5PB and ATP5PD and ATP5ME and ATP5MG and ATP5MC2 and ATP5PF) or (ATP5MC3 and NSF and ATP5PF and ATP5PD and ATP5ME and ATP5PB and ATP5MG and ATP5MF) or (ATP5MG and NSF and ATP5MC1 and ATP5PB and ATP5PD and ATP5PF and ATP5MF and ATP5ME) or (ATP5MG and NSF and ATP5MC1 and ATP5PD and ATP5MF and ATP5PB and ATP5PF and ATP5ME) or (ATP5MG and NSF and ATP5MC1 and ATP5PB and ATP5MF and ATP5PD and ATP5PF and ATP5ME) or (ATP5MG and NSF and ATP5PD and ATP5PB and ATP5PF and ATP5MF and ATP5MC1 and ATP5ME) or (ATP5MG and NSF and ATP5PD and ATP5MF and ATP5PB and ATP5PF and ATP5ME and ATP5MC3) or (ATP5MC2 and NSF and ATP5MF and ATP5PB and ATP5PD and ATP5PF and ATP5ME and ATP5MG) or (NSF and ATP5PF and ATP5PD and ATP5ME and ATP5PB and ATP5MG and ATP5MC2 and ATP5MF) or (ATP5MG and NSF and ATP5MC1 and ATP5MF and ATP5PD and ATP5PF and ATP5ME and ATP5PB) or (ATP5MG and NSF and ATP5PD and ATP5PB and ATP5MC2 and ATP5MF and ATP5PF and ATP5ME) or (ATP5MC3 and ATP5MG and NSF and ATP5PD and ATP5MF and ATP5PB and ATP5PF and ATP5ME) or (NSF and ATP5PD and ATP5ME and ATP5PB and ATP5MG and ATP5MF and ATP5MC3 and ATP5PF) or (ATP5MG and ATP5MC2 and NSF and ATP5PD and ATP5MF and ATP5PF and ATP5ME and ATP5PB) or (ATP5MC2 and NSF and ATP5PB and ATP5PD and ATP5ME and ATP5MG and ATP5MF and ATP5PF) or (NSF and ATP5MF and ATP5PB and ATP5PD and ATP5PF and ATP5ME and ATP5MG and ATP5MC3) or (ATP5MG and NSF and ATP5PD and ATP5PB and ATP5MF and ATP5MC3 and ATP5PF and ATP5ME) or (ATP5MC2 and NSF and ATP5PB and ATP5PD and ATP5ME and ATP5MG and ATP5MF and ATP5PF) or (NSF and ATP5PF and ATP5PD and ATP5ME and ATP5MC3 and ATP5PB and ATP5MG and ATP5MF) or (ATP5MC2 and NSF and ATP5MF and ATP5PF and ATP5PD and ATP5ME and ATP5PB and ATP5MG) or (NSF and ATP5PB and ATP5PD and ATP5ME and ATP5MG and ATP5MC2 and ATP5PF and ATP5MF) or (ATP5MG and NSF and ATP5MC1 and ATP5PD and ATP5PF and ATP5MF and ATP5ME and ATP5PB) or (ATP5MC2 and NSF and ATP5PD and ATP5ME and ATP5PB and ATP5MG and ATP5MF and ATP5PF) or (NSF and ATP5PB and ATP5PD and ATP5PF and ATP5ME and ATP5MG and ATP5MC3 and ATP5MF) or (NSF and ATP5MF and ATP5PB and ATP5PF and ATP5PD and ATP5ME and ATP5MG and ATP5MC2) or (NSF and ATP5MF and ATP5PD and ATP5PF and ATP5ME and ATP5PB and ATP5MG and ATP5MC2) or (NSF and ATP5PD and ATP5PF and ATP5MC1 and ATP5ME and ATP5PB and ATP5MG and ATP5MF) or (ATP5MC3 and ATP5MG and NSF and ATP5PD and ATP5MF and ATP5PB and ATP5PF and ATP5ME) or (ATP5MG and NSF and ATP5MC1 and ATP5PD and ATP5PF and ATP5MF and

Subsystem: Transport